Tryptophan metabolism in Acinetobacter baumannii (strain AB307-0294)
Subsystem of Path2Models BMID000000140684, a genome-scale metabolic model of Acinetobacter baumannii (strain AB307-0294). It holds 17 reactions and 32 genes.
The model assigns no subsystems; reactions are grouped by the KEGG pathway of their KEGG reaction, so a group may be only a fragment of its pathway. Arrows are two-way because the pipeline did not curate directions.

reaction | equation | compartment | EC | gene rule | PMID
MNXR1863_i: (S)-3-Hydroxybutanoyl-CoA hydro-lyase | H2O + crotonoyl-CoA(4-) ⇌ (S)-3-hydroxybutanoyl-CoA(4-) | intracellular | 4.2.1.-, 4.2.1.116, 4.2.1.17, 4.2.1.55 | ABBFA_000607 or ABBFA_002196 or ABBFA_003230 or ABBFA_003412 or MetaCyc_GKC3_514_MONOMER or MetaCyc_GKC3_905_MONOMER or MetaCyc_GKC3_1913_MONOMER or MetaCyc_GKC3_2125_MONOMER or MetaCyc_GKC3_2146_MONOMER or MetaCyc_GKC3_2207_MONOMER or MetaCyc_GKC3_2993_MONOMER or MetaCyc_GKC3_3420_MONOMER | -
MNXR2899_i: (S)-3-Hydroxybutanoyl-CoA:NAD+ oxidoreductase | H(+) + NADH(2-) + acetoacetyl-CoA(4-) ⇌ (S)-3-hydroxybutanoyl-CoA(4-) + NAD(+) | intracellular | 1.1.1.157, 1.1.1.211, 1.1.1.35 | ABBFA_000607 or ABBFA_003230 or ABBFA_002136 or ABBFA_002194 | -
MNXR103_i: 2-oxoadipate dehydrogenase complex | CoA + 2-oxoadipate(2-) + NAD(+) ⇌ NADH(2-) + CO(2) + glutaryl-CoA(5-) | intracellular | 1.2.1.52, 1.2.4.2, 1.8.1.4, 2.3.1.61 | ABBFA_000763 | -
MNXR58248_i: Glutaryl-CoA:(acceptor) 2,3-oxidoreductase (decarboxylating) | CO(2) + crotonoyl-CoA(4-) + a reduced electron-transfer flavoprotein ⇌ Electron-transferring flavoprotein + glutaryl-CoA(5-) | intracellular | 1.3.8.6, 1.3.99.7 | ABBFA_002896 | -
MNXR3106_i: 3-(indol-3-yl)pyruvate carboxy-lyase [(2-indol-3-yl)acetaldehyde-forming] | H(+) + 3-(indol-3-yl)pyruvate ⇌ CO(2) + indole-3-acetaldehyde | intracellular | 4.1.1.43, 4.1.1.74 | ABBFA_001007 or MetaCyc_GKC3_1013_MONOMER | -
MNXR654_i: Indole-3-acetaldehyde:NAD+ oxidoreductase | H2O + indole-3-acetaldehyde + NAD(+) ⇌ 2 H(+) + NADH(2-) + indole-3-acetate | intracellular | 1.2.1.3 | ABBFA_001365 or ABBFA_002162 or MetaCyc_GKC3_1370_MONOMER | -
MNXR55042_i: Indole-3-acetamide amidohydrolase | H2O + indole-3-acetamide ⇌ NH4(+) + indole-3-acetate | intracellular | 3.5.1.4 | ABBFA_001588 | -
MNXR275_i: 5-Hydroxyindoleacetaldehyde:NAD+ oxidoreductase | 2 H(+) + NADH(2-) + (5-hydroxyindol-3-yl)acetate ⇌ (5-hydroxyindol-3-yl)acetaldehyde + H2O + NAD(+) | intracellular | 1.2.1.3 | ABBFA_001365 or ABBFA_002162 or MetaCyc_GKC3_1370_MONOMER | -
MNXR274_i: 5-hydroxyindoleacetaldehyde:oxygen oxidoreductase | H(+) + (5-hydroxyindol-3-yl)acetate + hydrogen peroxide ⇌ (5-hydroxyindol-3-yl)acetaldehyde + H2O + dioxygen | intracellular | 1.2.3.1 | ABBFA_001365 or ABBFA_002162 | -
MNXR46091_i: R02670 | 2 H(+) + 2 hydrogen peroxide + 2 superoxide + Cinnavalininate ⇌ 2 3-hydroxyanthranilate + 4 dioxygen | intracellular | 1.11.1.21, 1.11.1.6 | ABBFA_002102 or ABBFA_002170 or ABBFA_003125 | -
MNXR2978_i: 3-Hydroxy-L-kynurenine hydrolase | H2O + 3-hydroxy-L-kynurenine zwitterion ⇌ H(+) + L-alanine zwitterion + 3-hydroxyanthranilate | intracellular | 3.7.1.3 | ABBFA_001492 or MetaCyc_GKC3_1497_MONOMER | -
MNXR153_i: 3-Hydroxyanthranilate:oxygen 3,4-oxidoreductase (decyclizing) | H(+) + cis,cis-2-amino-3-(3-oxoprop-1-enyl)but-2-enedioate ⇌ 3-hydroxyanthranilate + dioxygen | intracellular | 1.13.11.6 | - | -
MNXR3185_i: L-Kynurenine,NADPH:oxygen oxidoreductase (3-hydroxylating) | H2O + NADP(+) + 3-hydroxy-L-kynurenine zwitterion ⇌ H(+) + L-kynurenine zwitterion + dioxygen + NADPH | intracellular | 1.14.13.9 | - | -
MNXR3184_i: L-Kynurenine hydrolase | H2O + L-kynurenine zwitterion ⇌ H(+) + anthranilate + L-alanine zwitterion | intracellular | 3.7.1.3 | ABBFA_001492 or MetaCyc_GKC3_1497_MONOMER | -
MNXR3226_i: Formylkynurenine hydrolase | H(+) + N-formylanthranilate + L-alanine zwitterion ⇌ N-formyl-L-kynurenine zwitterion + H2O | intracellular | 3.7.1.3 | ABBFA_001492 | -
MNXR341_i: Acetyl-CoA:acetyl-CoA C-acetyltransferase | CoA + acetoacetyl-CoA(4-) ⇌ 2 acetyl-CoA(4-) | intracellular | 2.3.1.16, 2.3.1.9 | ABBFA_000609 or ABBFA_000619 or ABBFA_001414 or ABBFA_001764 or ABBFA_002137 | -
MNXR4558_i: R04293 | H2O + quinolinate(2-) ⇌ cis,cis-2-amino-3-(3-oxoprop-1-enyl)but-2-enedioate | intracellular | - | - | -

Genes: ABBFA_000607, ABBFA_003230, ABBFA_002136, ABBFA_002194, ABBFA_002196, ABBFA_003412, MetaCyc_GKC3_514_MONOMER, MetaCyc_GKC3_905_MONOMER, MetaCyc_GKC3_1913_MONOMER, MetaCyc_GKC3_2125_MONOMER, MetaCyc_GKC3_2146_MONOMER, MetaCyc_GKC3_2207_MONOMER, MetaCyc_GKC3_2993_MONOMER, MetaCyc_GKC3_3420_MONOMER, ABBFA_000609, ABBFA_000619, ABBFA_001414, ABBFA_001764, ABBFA_002137, ABBFA_002896, ABBFA_002102, ABBFA_002170, ABBFA_003125, ABBFA_001007, MetaCyc_GKC3_1013_MONOMER, ABBFA_000763, ABBFA_001492, MetaCyc_GKC3_1497_MONOMER, ABBFA_001365, ABBFA_002162, MetaCyc_GKC3_1370_MONOMER, ABBFA_001588